blankName (saracardoso/Metabolic_Models): Cholesterol metabolism
Organism: Homo sapiens
57 reactions and 31 genes.

1. MAR01437, EC 2.3.3.10
   acetoacetyl-CoA + acetyl-CoA + H2O -> CoA + H+ + HMG-CoA  (cytosol)
   Genes: HMGCS1
   Evidence: PMID 7913309, 11087424, 11108725, 1358203, 7893153
   KEGG R01978; MetaNetX MNXR100660, MNXR107257

2. MAR01451, EC 4.1.1.33
   (R)-5-diphosphomevalonate + ATP -> ADP + CO2 + isopentenyl-pPP + Pi  (cytosol)
   Genes: MVD
   Evidence: PMID 8626466, 11108725, 12121718, 12520181, 12736493, 12913254, 14972328, 15467276, 17180682, 8626466, 9375384
   KEGG R01121; MetaNetX MNXR124221, MNXR97776

3. MAR01457, EC 2.5.1.1, 2.5.1.10, 2.5.1.29
   dimethylallyl-PP + isopentenyl-pPP -> geranyl-PP + PPi  (cytosol)
   Genes: GGPS1 or FDPS
   Evidence: PMID 10026212, 9741684, 16684881, 11108725, 12121718, 17180682, 7295734, 8119922, 8188698
   KEGG R01658; MetaNetX MNXR97512

4. MAR01460, EC 2.5.1.1, 2.5.1.10, 2.5.1.29
   geranyl-PP + isopentenyl-pPP -> farnesyl-PP + PPi  (cytosol)
   Genes: GGPS1 or FDPS
   Evidence: PMID 10026212, 9741684, 16684881, 11108725, 12121718, 17180682, 7295734, 8119922, 8188698
   KEGG R02003; MetaNetX MNXR99634

5. MAR01531, EC 1.14.13.15
   H+ + NADH + O2 + provitamin D3 -> 27alpha-hydroxy-7-dehydrocholesterol + H2O + NAD+  (cytosol)
   Genes: CYP27A1
   Evidence: PMID 11254748, 12581873
   MetaNetX MNXR103635 Closed in the default model.

6. MAR01570, EC 1.3.1.72
   H+ + NADPH + zymosterol -> cholestenol + NADP+  (cytosol)
   Genes: DHCR24
   Evidence: PMID 12162789, 9291139, 9638657
   KEGG R07498; MetaNetX MNXR105284 Closed in the default model.

7. MAR01577, EC 4.1.3.4
   HMG-CoA -> acetoacetate + acetyl-CoA  (mitochondria)
   Genes: HMGCL or HMGCLL1
   Evidence: PMID 8440722, 164460, 8440722
   KEGG R01360; MetaNetX MNXR100662, MNXR106950 Closed in the default model.

8. MAR01576, EC 6.2.1.16
   acetoacetate + ATP + CoA -> acetoacetyl-CoA + AMP + PPi  (mitochondria)
   Genes: AACS
   Evidence: PMID 4073493
   Rhea 16118, 16117; KEGG R01357; MetaNetX MNXR95136 Closed in the default model.

9. MAR03105, EC 2.3.1.9
   acetoacetyl-CoA + CoA <-> 2 acetyl-CoA  (peroxisome)
   Genes: ACAT2
   Evidence: PMID 10064897, 10806397, 1121274, 11330060, 15733928, 1679347, 16927236, 17236799, 1735445, 1979337, 3194209, 6131897, 6378901, 7911016, 8241273
   Rhea 21039, 21036; KEGG R00238; MetaNetX MNXR95194

10. MAR04630, EC 1.1.1.34
   2 H+ + HMG-CoA + 2 NADPH -> (R)-mevalonate + CoA + 2 NADP+  (peroxisome)
   Genes: HMGCR
   Evidence: PMID 10698924, 11108725, 12454262, 3745272, 3883347
   KEGG R02082; MetaNetX MNXR107304 Closed in the default model.

11. Mevalonate Kinase (ATP), EC 2.7.1.36
   (R)-mevalonate + ATP -> ADP + H+ + (R)-5-phosphomevalonate  (peroxisome)
   Genes: MVK
   Evidence: PMID 11111079
   Rhea 17066, 17065; MetaNetX MNXR101495

12. Phosphomevalonate Kinase, EC 2.7.4.2
   ATP + (R)-5-phosphomevalonate -> ADP + (R)-5-diphosphomevalonate  (peroxisome)
   Genes: PMVK
   Evidence: PMID 11111079
   Rhea 16342, 16341; MetaNetX MNXR103043

13. Diphosphomevalonate Decarboxylase, EC 4.1.1.33
   ATP + (R)-5-diphosphomevalonate -> ADP + CO2 + isopentenyl-pPP + Pi  (peroxisome)
   Genes: MVD
   Evidence: PMID 8188698
   MetaNetX MNXR97776

14. Dimethylallyltranstransferase, EC 2.5.1.1
   isopentenyl-pPP + dimethylallyl-PP -> PPi + geranyl-PP  (peroxisome)
   Genes: FDPS
   Evidence: PMID 8188698
   MetaNetX MNXR97512

15. Geranyltranstransferase, EC 2.5.1.10
   isopentenyl-pPP + geranyl-PP -> PPi + farnesyl-PP  (peroxisome)
   Genes: FDPS
   Evidence: PMID 8188698
   MetaNetX MNXR99634

16. Isopentenyl-Diphosphate D-Isomerase, EC 5.3.3.2
   isopentenyl-pPP <-> dimethylallyl-PP  (peroxisome)
   Genes: IDI1 or IDI2
   Evidence: PMID 11111079
   MetaNetX MNXR100796

17. Hydroxymethylglutaryl Coenzyme A Lyase, EC 4.1.3.4
   HMG-CoA -> acetyl-CoA + acetoacetate  (peroxisome)
   Genes: HMGCL
   Evidence: PMID 11111079
   MetaNetX MNXR100662 Closed in the default model.

18. Cytochrome P450 Lanosterol 14-Alpha-Demethylase (NADP), EC 1.14.14.1
   2 H+ + lanosterol + 3 NADPH + 3 O2 -> 4,4-dimethyl-5alpha-cholesta-8,14,24-trien-3beta-ol + formate + 4 H2O + 3 NADP+  (cytosol)
   Genes: CYP4F8
   Evidence: PMID 10405341
   MetaNetX MNXR101115

19. Cholesterol Monooxygenase
   cholesterol + H+ + NADPH + O2 -> H2O + NADP+ + 20-hydroxycholesterol  (mitochondria)
   Evidence: PMID 1525048
   MetaNetX MNXR102300 Closed in the default model.

20. Squalene Synthase, EC 2.5.1.21
   H+ + NADPH + 2 farnesyl-PP -> NADP+ + 2 PPi + squalene  (endoplasmic reticulum)
   Genes: FDFT1
   Evidence: PMID 1318747
   MetaNetX MNXR104529

21. Squalene Epoxidase, Endoplasmic Reticular (NADP), EC 1.14.99.7
   H+ + NADPH + O2 + squalene -> H2O + NADP+ + squalene 2,3-oxide  (endoplasmic reticulum)
   Genes: SQLE
   Evidence: PMID 1964954
   MetaNetX MNXR104447

22. Lanosterol Synthase, EC 5.4.99.7
   squalene 2,3-oxide -> lanosterol  (endoplasmic reticulum)
   Genes: LSS
   Evidence: PMID 17925399, 17925400, 18830876, 18830877
   MetaNetX MNXR101117

23. Lanosterol, NADPH:Oxygen Oxidoreductase (14-Methyl Cleaving), EC 1.14.13.70
   2 H+ + 3 NADPH + 3 O2 + lanosterol -> formate + 4 H2O + 3 NADP+ + 4,4-dimethyl-5alpha-cholesta-8,14,24-trien-3beta-ol  (endoplasmic reticulum)
   Genes: CYP51A1
   Evidence: PMID 11969204, 7946524
   MetaNetX MNXR101115

24. C-14 Sterol Reductase, EC 1.3.1.70
   H+ + NADPH + 4,4-dimethyl-5alpha-cholesta-8,14,24-trien-3beta-ol -> NADP+ + 14-demethyllanosterol  (endoplasmic reticulum)
   Genes: TM7SF2
   Evidence: PMID 16784888
   MetaNetX MNXR96383

25. C-4 Sterol Methyl Oxidase (4, 4-Dimethylzymosterol), EC 4.2.1.17
   3 H+ + 3 NADPH + 3 O2 + 14-demethyllanosterol -> 4 H2O + 3 NADP+ + 4alpha-carboxy-4beta-methyl-5alpha-cholesta-8,24-dien-3beta-ol  (endoplasmic reticulum)
   Genes: MSMO1
   MetaNetX MNXR94990

26. C-3 Sterol Dehydrogenase (4-Methylzymosterol)
   NADP+ + 4alpha-carboxy-4beta-methyl-5alpha-cholesta-8,24-dien-3beta-ol -> CO2 + H+ + NADPH + 3-keto-4-methylzymosterol  (endoplasmic reticulum)
   Genes: NSDHL
   Evidence: PMID 10710235, 14506130
   MetaNetX MNXR95038

27. C-4 Methyl Sterol Oxidase
   NADP+ + O2 + 3-keto-4-methylzymosterol -> CO2 + H+ + NADPH + Zymosterol Intermediate 2  (endoplasmic reticulum)
   Genes: NSDHL
   MetaNetX MNXR96419 Closed in the default model.

28. C-3 Sterol Keto Reductase (Zymosterol), EC 4.2.1.17
   H+ + NADPH + Zymosterol Intermediate 2 -> NADP+ + zymosterol  (endoplasmic reticulum)
   Genes: HSD17B4
   Evidence: PMID 12829805
   MetaNetX MNXR96413 Closed in the default model.

29. 3-Beta-Hydroxysteroid-Delta (8), Delta (7)-Isomerase, EC 5.3.3.5
   zymosterol -> 5alpha-cholesta-7,24-dien-3beta-ol  (endoplasmic reticulum)
   Genes: EBP
   Evidence: PMID 10391219
   MetaNetX MNXR96689

30. Lathosterol Oxidase, EC 1.3.3.2
   H+ + NADPH + O2 + 5alpha-cholesta-7,24-dien-3beta-ol -> 2 H2O + NADP+ + 7-dehydrodesmosterol  (endoplasmic reticulum)
   Genes: SC5D
   Evidence: PMID 10344195
   MetaNetX MNXR101244

31. 7-Dehydrocholesterol Reductase, EC 1.3.1.21
   H+ + NADPH + 7-dehydrodesmosterol -> NADP+ + desmosterol  (endoplasmic reticulum)
   Genes: DHCR7
   Evidence: PMID 9465114
   MetaNetX MNXR97383

32. 24-Dehydrocholesterol Reductase [Precursor], EC 2.3.1.42
   FADH2 + desmosterol -> cholesterol + FAD  (endoplasmic reticulum)
   Genes: DHCR24
   Evidence: PMID 17984220, 19520779, 19520780
   MetaNetX MNXR97382 Closed in the default model.

33. Desmosterol Reductase
   H+ + NADPH + desmosterol -> cholesterol + NADP+  (endoplasmic reticulum)
   Genes: DHCR24
   Evidence: PMID 17015489, 18216769, 6833883, 11229876 Closed in the default model.

34. Delta24-Sterol Reductase, EC 1.3.1.72
   H+ + NADPH + zymosterol <-> NADP+ + cholestenol  (endoplasmic reticulum)
   Genes: DHCR24
   Evidence: PMID 12162789, 9291139, 9638657
   MetaNetX MNXR105284

35. 3-Beta-Hydroxysteroid-Delta (8), Delta (7)-Isomerase, EC 5.3.3.5
   cholestenol -> lathosterol  (endoplasmic reticulum)
   Genes: EBP
   Evidence: PMID 10391219
   MetaNetX MNXR96687

36. Lathosterol Oxidase, EC 1.3.3.2
   H+ + NADPH + O2 + lathosterol -> 2 H2O + NADP+ + provitamin D3  (endoplasmic reticulum)
   Genes: SC5D or CYP7A1
   Evidence: PMID 10344195
   MetaNetX MNXR101245 Closed in the default model.

37. 7-Dehydrocholesterol Reductase, EC 1.3.1.21
   H+ + NADPH + provitamin D3 -> cholesterol + NADP+  (endoplasmic reticulum)
   Genes: DHCR7
   Evidence: PMID 15670717
   MetaNetX MNXR97384

38. Lanosterol D24-Reductase, EC 1.3.1.72
   NADP+ + lathosterol -> H+ + NADPH + 5alpha-cholesta-7,24-dien-3beta-ol  (endoplasmic reticulum)
   Genes: DHCR24
   Evidence: PMID 7946524
   MetaNetX MNXR96690 Closed in the default model.

39. 5Alpha-Cholest-7-En-3Beta-Ol Delta7-Delta8-Isomerase, EC 5.3.3.5
   lathosterol <-> cholestenol  (endoplasmic reticulum)
   Genes: EBP
   Evidence: PMID 12133002, 4475632, 5810070

40. C-4 Methyl Sterol Oxidase
   NAD+ + O2 + 3-keto-4-methylzymosterol -> CO2 + H+ + NADH + Zymosterol Intermediate 2  (endoplasmic reticulum)
   Genes: MSMO1 or NSDHL
   MetaNetX MNXR96420 Closed in the default model.

41. Hydroxysteroid (17-Beta) Dehydrogenase 7, EC 1.1.1.270
   3 H+ + NADP+ + 3-keto-4-methylzymosterol <-> NADPH + 4alpha-methylzymosterol  (endoplasmic reticulum)
   Genes: HSD17B7
   Evidence: PMID 10544267, 12732193, 12829805

42. Biosynthesis of Steroids Enzyme Catalyzed
   2 H2O + 4alpha-methylzymosterol -> CO2 + 6 H+ + zymosterol  (endoplasmic reticulum)
   Evidence: PMID 11108725

43. C-3 Sterol Dehydrogenase (4-Methylzymosterol)
   NAD+ + 4alpha-carboxy-4beta-methyl-5alpha-cholesta-8,24-dien-3beta-ol -> CO2 + H+ + NADH + 3-keto-4-methylzymosterol  (endoplasmic reticulum)
   Genes: NSDHL
   Evidence: PMID 12829805
   MetaNetX MNXR96410 Closed in the default model.

44. 4, 4-Dimethyl-5A-Cholesta-8, 24-Dien-3B-Ol:NADP+ D14-Oxidoreductase, EC 1.3.1.70
   NADP+ + 14-demethyllanosterol <-> H+ + NADPH + 4,4-dimethyl-5alpha-cholesta-8,14,24-trien-3beta-ol  (endoplasmic reticulum)
   Genes: TM7SF2
   Evidence: PMID 11969204, 7946524

45. Methylsterol Monooxygenase, EC 1.14.13.72
   H+ + NADPH + 2 O2 + 14-demethyllanosterol -> 2 H2O + NADP+ + 4alpha-carboxy-4beta-methyl-5alpha-cholesta-8,24-dien-3beta-ol  (endoplasmic reticulum)
   Evidence: PMID 14653780, 6299366, 7430141 Closed in the default model.

46. Presqualene Diphosphate:Farnesyl-Diphosphate Farnesyltransferase, EC 2.5.1.21
   H+ + NADPH + presqualene-PP <-> NADP+ + PPi + squalene  (endoplasmic reticulum)
   Genes: FDFT1
   Evidence: PMID 10449533, 1527001, 7864626, 8509416

47. Farnesyl-Diphosphate:Farnesyl-Diphosphate Farnesyltransferase, EC 2.5.1.21
   2 farnesyl-PP <-> PPi + presqualene-PP  (endoplasmic reticulum)
   Genes: FDFT1
   Evidence: PMID 11108725, 1527001, 17180682, 7864626, 8509416

48. RE3180C
   3 24,25-dihydrolanosterol + CO2 <-> 2 H2O + 3 4,4-Dimethylcholesta-8(9),14-Dien-3Beta-Ol + 4 One Carbon Unit  (cytosol)
   Evidence: PMID 11111101

49. Delta14-Sterol Reductase, EC 1.3.1.70
   H+ + NADPH + 4,4-Dimethylcholesta-8(9),14-Dien-3Beta-Ol <-> 4,4-dimethyl-5alpha-cholesta-8-en-3-beta-ol + NADP+  (cytosol)
   Genes: TM7SF2
   Evidence: PMID 11111101

50. RE3181C
   CO2 + 3 lanosterol -> 3 4,4-dimethyl-5alpha-cholesta-8,14,24-trien-3beta-ol + 2 H2O + 4 One Carbon Unit  (cytosol)
   Evidence: PMID 11111101

51. Hydrolysis of 1-Gamma-Linolenoyl-Cholesterol, Cholesterol-Ester (18:3, Delta 6, 9, 12), EC 3.1.1.13
   H2O + 1-Gamma-Linolenoyl-Cholesterol, Cholesterol-Ester (18:3, Delta 6, 9, 12) -> cholesterol + gamma-linolenate + H+  (lysosome)
   Genes: LIPA or CEL
   Evidence: PMID 377822 Closed in the default model.

52. Hydrolysis of 1-Linoleoyl-Cholesterol, Cholesterol-Ester (18:2, Delta 9, 12), EC 3.1.1.13
   H2O + 1-Linoleoyl-Cholesterol, Cholesterol-Ester (18:2, Delta 9, 12) -> cholesterol + H+ + linoleate  (lysosome)
   Genes: LIPA or CEL
   Evidence: PMID 377822 Closed in the default model.

53. Hydrolysis of 1-Vaccenoyl-Cholesterol, Cholesterol-Ester (18:1, Delta 11), EC 3.1.1.13
   H2O + 1-Vaccenoyl-Cholesterol, Cholesterol-Ester (18:1, Delta 11) -> cholesterol + cis-vaccenic acid + H+  (lysosome)
   Genes: LIPA or CEL
   Evidence: PMID 377822 Closed in the default model.

54. Hydrolysis of 1-Timnodnoyl-Cholesterol, Cholesterol-Ester (20:5, Delta 5, 8, 11, 14, 17), EC 3.1.1.13
   H2O + 1-Timnodnoyl-Cholesterol, Cholesterol-Ester (20:5, Delta 5,8,11,14,17) -> cholesterol + EPA + H+  (lysosome)
   Genes: LIPA or CEL
   Evidence: PMID 377822 Closed in the default model.

55. Hydrolysis of Cholesteryl Arachidonate, Cholesterol-Ester (20:4, Delta 5, 8, 11, 14), EC 3.1.1.13
   H2O + Cholesteryl Arachidonate, Cholesterol-Ester (20:4, Delta 5,8,11,14) -> arachidonate + cholesterol + H+  (lysosome)
   Genes: LIPA or CEL
   Evidence: PMID 377822 Closed in the default model.

56. Hydrolysis of Cholesteryl Docosahexanoate, Cholesterol-Ester (22:6, Delta 4, 7, 10, 13, 16, 19), EC 3.1.1.13
   H2O + Cholesteryl Docosahexanoate, Cholesterol-Ester (22:6, Delta 4,7,10,13,16,19) -> cholesterol + DHA + H+  (lysosome)
   Genes: LIPA or CEL
   Evidence: PMID 377822 Closed in the default model.

57. Formation of Mevalonate-Lactone
   (R)-mevalonate + H+ -> H2O + Mevalonate-Lactone  (cytosol)
   Evidence: PMID 11522061 Closed in the default model.